Drug metabolism - other enzymes in Lactiplantibacillus plantarum WCFS1
Subsystem of model_Lplantarum_diamond_auto (BioSystemsUM/merlinv4_paper), a genome-scale metabolic model of Lactiplantibacillus plantarum WCFS1. It holds 12 reactions and 11 genes.

1. 5-Fluorodeoxyuridine diphosphate + Thioredoxin disulfide + H2O <=> 5-Fluorouridine diphosphate + Thioredoxin, EC 1.17.4.1
   H2O + 5-Fluorodeoxyuridine diphosphate + Thioredoxin disulfide <=> 5-Fluorouridine diphosphate + Thioredoxin  (inside)
   Genes: lp_0692 or lp_0693
   KEGG R11893

2. ATP + 5-Fluorouridine diphosphate <=> ADP + 5-Fluorouridine triphosphate, EC 2.7.4.6
   5-Fluorouridine diphosphate + ATP <=> ADP + 5-Fluorouridine triphosphate  (inside)
   Genes: lp_0242
   KEGG R11894

3. ATP + 5-Fluorodeoxyuridine diphosphate <=> ADP + 5-Fluorodeoxyuridine triphosphate, EC 2.7.4.6
   5-Fluorodeoxyuridine diphosphate + ATP <=> ADP + 5-Fluorodeoxyuridine triphosphate  (inside)
   Genes: lp_0242
   KEGG R11895

4. 5-Fluorodeoxyuridine triphosphate + H2O <=> 5-Fluorodeoxyuridine monophosphate + Diphosphate, EC 3.6.1.23
   H2O + 5-Fluorodeoxyuridine triphosphate <=> Diphosphate + 5-Fluorodeoxyuridine monophosphate  (inside)
   Genes: lp_0604
   KEGG R11896

5. 5-Fluorodeoxyuridine + ATP <=> 5-Fluorodeoxyuridine monophosphate + ADP, EC 2.7.1.21
   5-Fluorodeoxyuridine + ATP <=> ADP + 5-Fluorodeoxyuridine monophosphate  (inside)
   Genes: lp_2379
   KEGG R08233

6. 5-Fluorouridine + ATP <=> 5-Fluorouridine monophosphate + ADP, EC 2.7.1.48
   5-Fluorouridine + ATP <=> ADP + 5-Fluorouridine monophosphate  (inside)
   Genes: lp_1562
   KEGG R08232

7. 5-FU + 5-Phospho-alpha-D-ribose 1-diphosphate <=> 5-Fluorouridine monophosphate + Diphosphate, EC 2.4.2.10
   5-Phospho-alpha-D-ribose 1-diphosphate + 5-FU <=> Diphosphate + 5-Fluorouridine monophosphate  (inside)
   Genes: lp_2697
   KEGG R08231

8. Thioguanine + 5-Phospho-alpha-D-ribose 1-diphosphate <=> 6-Thioguanosine monophosphate + Diphosphate, EC 2.4.2.8
   5-Phospho-alpha-D-ribose 1-diphosphate + Thioguanine <=> Diphosphate + 6-Thioguanosine monophosphate  (inside)
   Genes: lp_0546
   KEGG R08245

9. 6-Thioxanthine 5'-monophosphate + ATP + L-Glutamine + H2O <=> 6-Thioguanosine monophosphate + AMP + Diphosphate + L-Glutamate, EC 6.3.5.2
   H2O + 6-Thioxanthine 5'-monophosphate + ATP + L-Glutamine <=> Diphosphate + L-Glutamate + 6-Thioguanosine monophosphate + AMP  (inside)
   Genes: lp_0914 or lp_0296
   KEGG R08244

10. 6-Methylmercaptopurine + 5-Phospho-alpha-D-ribose 1-diphosphate <=> 6-Methylthiopurine 5'-monophosphate ribonucleotide + Diphosphate, EC 2.4.2.8
   5-Phospho-alpha-D-ribose 1-diphosphate + 6-Methylmercaptopurine <=> Diphosphate + 6-Methylthiopurine 5'-monophosphate ribonucleotide  (inside)
   Genes: lp_0546
   KEGG R08238

11. 6-Mercaptopurine + 5-Phospho-alpha-D-ribose 1-diphosphate <=> 6-Thioinosine-5'-monophosphate + Diphosphate, EC 2.4.2.8
   5-Phospho-alpha-D-ribose 1-diphosphate + 6-Mercaptopurine <=> Diphosphate + 6-Thioinosine-5'-monophosphate  (inside)
   Genes: lp_0546
   KEGG R08237

12. 6-Thioinosine-5'-monophosphate + NAD+ + H2O <=> 6-Thioxanthine 5'-monophosphate + NADH + H+, EC 1.1.1.205
   H2O + 6-Thioinosine-5'-monophosphate + NAD+ <=> 6-Thioxanthine 5'-monophosphate + H+ + NADH  (inside)
   Genes: lp_3194
   KEGG R08240

Genes: lp_0692, lp_0693, lp_0242, lp_2379, lp_1562, lp_2697, lp_0546, lp_3194, lp_0914, lp_0296, lp_0604